One subsystem of Model Exported from COBRA Toolbox (segrelab/Prochlorococcus_Model), a genome-scale metabolic model of Prochlorococcus marinus subsp. pastoris str. CCMP1986: 15 reactions and 10 genes.

reaction | equation | compartment | EC | gene rule | PMID
1-Deoxy-D-xylulose-5-phosphate pyruvate-lyase | Pyruvate + D-Glyceraldehyde 3-phosphate → CO2 + 1-Deoxy-D-xylulose 5-phosphate | cytoplasm | - | COBRAProtein330 [PMM0907] | -
1-Deoxy-D-xylulose-5-phosphate isomeroreductase | NADPH + H+ + 1-Deoxy-D-xylulose 5-phosphate → NADP+ + 2-C-Methyl-D-erythritol 4-phosphate | cytoplasm | - | COBRAProtein393 [PMM1142] | -
CTP: 2-C-Methyl-D-erythritol 4-phosphate cytidylyltransferase | CTP + 2-C-Methyl-D-erythritol 4-phosphate → Diphosphate + 4-(Cytidine 5-diphospho)-2-C-methyl-D-erythritol | cytoplasm | - | COBRAProtein176 [PMM0454] and COBRAProtein432 [PMM1280] | -
ATP:4-(Cytidine 5-diphospho)-2-C-methyl-D-erythritol 2-phosphotransferase | ATP + 4-(Cytidine 5-diphospho)-2-C-methyl-D-erythritol ⇌ ADP + 2-Phospho-4-(cytidine 5-diphospho)-2-C-methyl-D-erythritol | cytoplasm | - | COBRAProtein339 [PMM0932] | -
2-Phospho-4-(cytidine 5-diphospho)-2-C-methyl-D-erythritol CMP-lyase | 2-Phospho-4-(cytidine 5-diphospho)-2-C-methyl-D-erythritol → CMP + 2-C-Methyl-D-erythritol 2_4-cyclodiphosphate | cytoplasm | - | COBRAProtein176 [PMM0454] and COBRAProtein432 [PMM1280] | -
(E)-4-hydroxy-3-methylbut-2-en-1-yl-diphosphate:oxidized ferredoxin oxidoreductase | 2 Reduced ferredoxin + 2-C-Methyl-D-erythritol 2_4-cyclodiphosphate → H2O + 2 Oxidized ferredoxin + 1-Hydroxy-2-methyl-2-butenyl 4-diphosphate | cytoplasm | - | COBRAProtein261 [PMM0676] | -
isopentenyl-diphosphate:NAD(P)+ oxidoreductase | NADPH + H+ + 1-Hydroxy-2-methyl-2-butenyl 4-diphosphate → H2O + NADP+ + Isopentenyl diphosphate | cytoplasm | - | COBRAProtein107 [PMM0264] | -
Dimethylallyl-diphosphate:isopentenyl-diphosphate dimethylallyltranstransferase | Isopentenyl diphosphate + Dimethylallyl diphosphate → Diphosphate + Geranyl diphosphate | cytoplasm | - | COBRAProtein374 [PMM1070] | -
Geranyl-diphosphate:isopentenyl-diphosphate geranyltrans-transferase | Isopentenyl diphosphate + Geranyl diphosphate → Diphosphate + trans_trans-Farnesyl diphosphate | cytoplasm | - | COBRAProtein374 [PMM1070] | -
trans,trans-Farnesyl-diphosphate:isopentenyl-diphosphate farnesyltranstransferase | Isopentenyl diphosphate + trans_trans-Farnesyl diphosphate → Diphosphate + Geranylgeranyl diphosphate | cytoplasm | - | COBRAProtein374 [PMM1070] | -
geranylgeranyl reductase | 3 NADPH + 3 H+ + Geranylgeranyl diphosphate → 3 NADP+ + Phytyl diphosphate | cytoplasm | - | COBRAProtein278 [PMM0760] | -
(2E,6E)-farnesyl-diphosphate:isopentenyl-diphosphate cistransferase | 8 Isopentenyl diphosphate + trans_trans-Farnesyl diphosphate → 8 Diphosphate + di-trans_poly-cis-Undecaprenyl diphosphate | cytoplasm | - | COBRAProtein384 [PMM1092] | -
(2E,6E)-farnesyl-diphosphate:isopentenyl-diphosphate farnesyltranstransferase (adding 5 isopentenyl units) | 5 Isopentenyl diphosphate + trans_trans-Farnesyl diphosphate ⇌ 5 Diphosphate + all-trans-Octaprenyl diphosphate | cytoplasm | - | - | -
dimethyallyl diphosphate:NADP+ oxidoreductase | NADPH + H+ + 1-Hydroxy-2-methyl-2-butenyl 4-diphosphate → H2O + NADP+ + Dimethylallyl diphosphate | cytoplasm | - | COBRAProtein107 [PMM0264] | -
isopentenyl-diphosphate:NAD+ oxidoreductase | NADH + H+ + 1-Hydroxy-2-methyl-2-butenyl 4-diphosphate → H2O + NAD+ + Isopentenyl diphosphate | cytoplasm | - | COBRAProtein107 [PMM0264] | -

Subsystem: Terpenoid backbone biosynthesis